TCA Cycle in Helicobacter pylori 26695
Subsystem of Helicobacter_pylori_26695_SEED_model (yw595/SEED), a genome-scale metabolic model of Helicobacter pylori 26695. It holds 10 reactions and 10 genes.

reaction | equation | compartment | EC | gene rule | PMID
rxn00799: (S)-Malate hydro-lyase | L-Malate <=> H2O + Fumarate | cytosol | 4.2.1.2 | peg.1313 | -
rxn00288: Succinate:(acceptor) oxidoreductase | FAD + Succinate <=> Fumarate + FADH2 | cytosol | 1.3.99.1 | peg.188 and peg.189 | -
rxn05939: 2-oxoglutarate synthase (rev) | CO2 + H+ + Succinyl-CoA + Reducedferredoxin <=> CoA + 2-Oxoglutarate + Oxidizedferredoxin | cytosol | 1.2.7.3 | peg.582 and peg.583 and peg.584 | -
rxn00935: (S)-Malate:(acceptor) oxidoreductase | FAD + L-Malate <=> Oxaloacetate + FADH2 | cytosol | 1.1.99.16 | peg.84 | -
rxn00256: Citrate oxaloacetate-lyase ((pro-3S)-CH2COO- -> acetyl-CoA) | H2O + Acetyl-CoA + Oxaloacetate => CoA + H+ + Citrate | cytosol | 2.3.3.3 | peg.26 | -
rxn00973: citrate hydro-lyase | Citrate <=> Isocitrate | cytosol | 4.2.1.3 | peg.770 | -
rxn01387: Isocitrate:NADP+ oxidoreductase (decarboxylating) | NADP + Isocitrate <=> NADPH + H+ + Oxalosuccinate | cytosol | 1.1.1.42 | peg.27 | -
rxn00199: Oxalosuccinate:NADP+ oxidoreductase (decarboxylating) | H+ + Oxalosuccinate => CO2 + 2-Oxoglutarate | cytosol | 1.1.1.42 | peg.27 | -
rxn01388: isocitrate hydro-lyase | Isocitrate <=> H2O + cis-Aconitate | cytosol | 4.2.1.3 | peg.770 | -
rxn00974: citrate hydro-lyase | Citrate <=> H2O + cis-Aconitate | cytosol | 4.2.1.3 | peg.770 | -